Path2Models BMID000000141337: Pantothenate and CoA biosynthesis
Organism: Chloroherpeton thalassium (strain ATCC 35110 / GB-78)
20 reactions and 26 genes.
The model assigns no subsystems; reactions are grouped by the KEGG pathway of their KEGG reaction, so a group may be only a fragment of its pathway. Arrows are two-way because the pipeline did not curate directions.

1. pyruvate:pyruvate acetaldehydetransferase (decarboxylating) (MNXR392_i), EC 2.2.1.6, 4.1.3.18
   H(+) + 2 pyruvate ⇌ CO(2) + 2-acetyllactate  (intracellular)
   Genes: Ctha_1630 or Ctha_1631 or MetaCyc_GHTO_1666_MONOMER or MetaCyc_GHTO_1667_MONOMER
   KEGG R00006, R00226

2. 2,3-Dihydroxy-3-methylbutanoate:NADP+ oxidoreductase (isomerizing) (MNXR3145_i), EC 1.1.1.86
   H(+) + 2-acetyllactate + NADPH ⇌ NADP(+) + 2,3-dihydroxy-3-methylbutanoate  (intracellular)
   Genes: Ctha_1629 or MetaCyc_GHTO_1665_MONOMER
   KEGG R03051, R04439

3. 2,3-Dihydroxy-3-methylbutanoate hydro-lyase (MNXR1535_i), EC 4.2.1.9
   2,3-dihydroxy-3-methylbutanoate ⇌ H2O + 3-methyl-2-oxobutanoate  (intracellular)
   Genes: Ctha_1632 or MetaCyc_GHTO_1668_MONOMER
   KEGG R01209, R04441

4. L-Valine:2-oxoglutarate aminotransferase (MNXR32586_i), EC 2.6.1.42, 2.6.1.6
   3-methyl-2-oxobutanoate + L-glutamate ⇌ L-valine zwitterion + 2-oxoglutarate  (intracellular)
   Genes: Ctha_0332 or MetaCyc_GHTO_334_MONOMER
   KEGG R01214

5. 5,10-Methylenetetrahydrofolate:3-methyl-2-oxobutanoate hydroxymethyltransferase (MNXR3626_i), EC 2.1.2.11
   (6R)-5,10-methylenetetrahydrofolate + H2O + 3-methyl-2-oxobutanoate ⇌ (6S)-5,6,7,8-tetrahydrofolate + 2-dehydropantoate  (intracellular)
   Genes: Ctha_0205 or MetaCyc_GHTO_207_MONOMER
   KEGG R01226

6. (R)-Pantoate:NADP+ 2-oxidoreductase (MNXR1788_i), EC 1.1.1.169
   H(+) + NADPH + 2-dehydropantoate ⇌ NADP(+) + (R)-pantoate  (intracellular)
   KEGG R02472

7. (R)-Pantoate:beta-alanine ligase (AMP-forming) (MNXR4088_i), EC 6.3.2.1
   H(+) + diphosphate(3-) + AMP + (R)-pantothenate ⇌ beta-alanine zwitterion + ATP + (R)-pantoate  (intracellular)
   Genes: Ctha_0033 or MetaCyc_GHTO_33_MONOMER
   KEGG R02473

8. L-aspartate 1-carboxy-lyase (beta-alanine-forming) (MNXR855_i), EC 4.1.1.11, 4.1.1.15
   H(+) + L-aspartate(1-) ⇌ CO(2) + beta-alanine zwitterion  (intracellular)
   Genes: Ctha_1794 or MetaCyc_GHTO_1831_MONOMER
   KEGG R00489

9. Pantothenate amidohydrolase (MNXR6078_i), EC 3.5.1.22
   H2O + (R)-pantothenate ⇌ beta-alanine zwitterion + (R)-pantoate  (intracellular)
   Genes: Ctha_0033
   KEGG R02474

10. N-[(R)-4'-Phosphopantothenoyl]-L-cysteine carboxy-lyase (MNXR4382_i), EC 4.1.1.36
   H(+) + N-[(R)-4-phosphonatopantothenoyl]-L-cysteinate ⇌ CO(2) + D-pantetheine 4'-phosphate  (intracellular)
   Genes: Ctha_1941 or MetaCyc_GHTO_1979_MONOMER
   KEGG R03269

11. ATP:pantothenate 4'-phosphotransferase (MNXR5843_i), EC 2.7.1.33, 2.7.1.34
   H(+) + D-pantetheine 4'-phosphate + ADP ⇌ pantetheine + ATP  (intracellular)
   Genes: Ctha_0631
   KEGG R02971

12. ATP:pantetheine-4'-phosphate adenylyltransferase (MNXR4514_i), EC 2.7.7.3
   H(+) + ATP + D-pantetheine 4'-phosphate ⇌ diphosphate(3-) + 3'-dephospho-CoA(2-)  (intracellular)
   Genes: Ctha_1199 or MetaCyc_GHTO_1224_MONOMER
   KEGG R03035

13. ATP:dephospho-CoA 3'-phosphotransferase (MNXR1772_i), EC 2.7.1.24
   H(+) + CoA + ADP ⇌ ATP + 3'-dephospho-CoA(2-)  (intracellular)
   Genes: Ctha_2375 or MetaCyc_GHTO_2417_MONOMER
   KEGG R00130

14. Dephospho-CoA nucleotidohydrolase (MNXR1773_i), EC 3.6.1.9
   H2O + 3'-dephospho-CoA(2-) ⇌ 2 H(+) + AMP + D-pantetheine 4'-phosphate  (intracellular)
   Genes: Ctha_1199
   KEGG R03036

15. [Acyl-carrier-protein] 4'-pantetheine-phosphohydrolase (MNXR35616_i), EC 3.1.4.14
   H2O + holo-[acyl-carrier protein] ⇌ apo-[acyl-carrier protein] + D-pantetheine 4'-phosphate  (intracellular)
   KEGG R01623

16. CoA:apo-[acyl-carrier-protein] pantetheinephosphotransferase (MNXR35618_i), EC 2.7.8.-, 2.7.8.7
   CoA + apo-[acyl-carrier protein] ⇌ adenosine 3',5'-bisphosphate + holo-[acyl-carrier protein]  (intracellular)
   Genes: Ctha_0254 or MetaCyc_GHTO_256_MONOMER
   KEGG R01625

17. (R)-4'-Phosphopantothenate:L-cysteine ligase (MNXR4401_i), EC 6.3.2.5
   H(+) + diphosphate(3-) + AMP + N-[(R)-4-phosphonatopantothenoyl]-L-cysteinate ⇌ ATP + (R)-4'-phosphopantothenate + L-cysteine zwitterion  (intracellular)
   Genes: Ctha_1941
   KEGG R04230

18. (R)-4'-Phosphopantothenate:L-cysteine ligase (MNXR4400_i), EC 6.3.2.5
   (R)-4'-phosphopantothenate + L-cysteine zwitterion + CTP(3-) ⇌ H(+) + diphosphate(3-) + CMP + N-[(R)-4-phosphonatopantothenoyl]-L-cysteinate  (intracellular)
   Genes: Ctha_1941 or MetaCyc_GHTO_1979_MONOMER
   KEGG R04231

19. ATP:pantothenate 4'-phosphotransferase (MNXR15661_i), EC 2.7.1.33
   H(+) + N-[(R)-4-phosphonatopantothenoyl]-L-cysteinate + ADP ⇌ ATP + N-[(R)-pantothenoyl]-L-cysteinate  (intracellular)
   Genes: Ctha_0631
   KEGG R04391

20. ATP:pantothenate 4'-phosphotransferase (MNXR4362_i), EC 2.7.1.33
   H(+) + (R)-4'-phosphopantothenate + ADP ⇌ ATP + (R)-pantothenate  (intracellular)
   Genes: Ctha_0631 or MetaCyc_GHTO_635_MONOMER
   KEGG R03018